One subsystem of Rhodopseudomonas_palustris_CGA009_SEED_model (yw595/SEED), a genome-scale metabolic model of Rhodopseudomonas palustris CGA009: 8 reactions and 6 genes.

reaction | equation | compartment | EC | gene rule | PMID
GTP 7,8-8,9-dihydrolase (pyrophosphate-forming) | 3 H2O + GTP => PPi + Formate + H+ + 2,5-Diamino-6-(5'-phosphoribosylamino)-4-pyrimidineone | cytosol | 3.5.4.25 | peg.1088 | -
2,5-Diamino-6-hydroxy-4-(5-phosphoribosylamino)-pyrimidine | H2O + H+ + 2,5-Diamino-6-(5'-phosphoribosylamino)-4-pyrimidineone => NH3 + 5-Amino-6--5-phosphoribosylaminouracil | cytosol | 3.5.4.26 | peg.2712 | -
5-amino-6-(5-phosphoribitylamino)uracil:NADP+ 1'-oxidoreductase | NADP + 5-Amino-6--5-phosphoribitylaminouracil <=> NADPH + H+ + 5-Amino-6--5-phosphoribosylaminouracil | cytosol | 1.1.1.193 | peg.2712 | -
3,4-Dihydroxy-2-butanone 4-phosphate synthase | D-Ribulose5-phosphate => Formate + H+ + 3-4-dihydroxy-2-butanone4-phosphate | cytosol | 4.1.99.12 | peg.1088 | -
6,7-Dimethyl-8-(1-D-ribityl)lumazine:6,7-dimethyl-8-(1-D-ribityl) | 4--1-D-Ribitylamino-5-aminouracil + 3-4-dihydroxy-2-butanone4-phosphate <=> 2 H2O + Phosphate + H+ + 6-7-Dimethyl-8--1-D-ribityllumazine | cytosol | 2.5.1.78 | (peg.2714) or (peg.4342) | -
6,7-Dimethyl-8-(1-D-ribityl)lumazine:6,7-dimethyl-8-(1-D-ribityl) | 2 6-7-Dimethyl-8--1-D-ribityllumazine => Riboflavin + 4--1-D-Ribitylamino-5-aminouracil | cytosol | 2.5.1.9 | peg.2713 | -
ATP:riboflavin 5'-phosphotransferase | ATP + Riboflavin <=> ADP + FMN | cytosol | 2.7.1.26 | peg.4358 | -
ATP:FMN adenylyltransferase | ATP + FMN => PPi + FAD | cytosol | 2.7.7.2 | peg.4358 | -

Subsystem: Riboflavin, FMN and FAD metabolism